AGORA2 Escherichia coli KTE230: Terpenoid backbone biosynthesis
Organism: Escherichia coli KTE230
20 reactions and 17 genes.

reaction | equation | compartment | EC | gene rule | PMID
1-deoxy-D-xylulose 5-phosphate synthase | Glyceraldehyde 3-phosphate + H+ + Pyruvate => CO2 + 1-deoxy-D-xylulose 5-phosphate | cytosol | 4.1.3.37 | 1181776.3.691.peg | -
1-deoxy-D-xylulose reductoisomerase, reversible | 1-deoxy-D-xylulose 5-phosphate + H+ + NADPH <=> 2-C-methyl-D-erythritol 4-phosphate + NADP+ | cytosol | 1.1.1.267 | A17Y_RS21625 or WP_000811913.1 | -
2-C-methyl-D-erythritol 4-phosphate cytidylyltransferase | 2-C-methyl-D-erythritol 4-phosphate + CTP + H+ => 4-(cytidine 5-diphospho)-2-C-methyl-D-erythritol + Diphosphate | cytosol | 2.7.7.60 | WP_000246149.1 or A17Y_RS08815 | -
4-(cytidine 5-diphospho)-2-C-methyl-D-erythritol kinase | 4-(cytidine 5-diphospho)-2-C-methyl-D-erythritol + ATP => 2-phospho-4-(cytidine 5-diphospho)-2-C-methyl-D-erythritol + ADP + H+ | cytosol | 2.7.1.148 | A17Y_RS16230 | -
2-C-methyl-D-erythritol 2,4-cyclodiphosphate synthase | 2-phospho-4-(cytidine 5-diphospho)-2-C-methyl-D-erythritol => 2-C-methyl-D-erythritol 2,4-cyclodiphosphate + CMP | cytosol | 4.6.1.12 | WP_001219237.1 or A17Y_RS08820 | -
2C-methyl-D-erythritol 2,4 cyclodiphosphate dehydratase | 2-C-methyl-D-erythritol 2,4-cyclodiphosphate + NADH => 1-hydroxy-2-methyl-2-(E)-butenyl 4-diphosphate + H2O + NAD+ | cytosol | 1.17.7.1 | A17Y_RS09760 | -
1-hydroxy-2-methyl-2-(E)-butenyl 4-diphosphate reductase (dmpp) | 1-hydroxy-2-methyl-2-(E)-butenyl 4-diphosphate + H+ + NADH => Dimethylallyl diphosphate + H2O + NAD+ | cytosol | 1.17.1.2 | WP_001166395.1 or A17Y_RS22365 | -
Dimethylallyl-diphosphate:aspulvinone-E dimethylallyltransferase | Aspulvinone E + 2 Dimethylallyl diphosphate <=> Aspulvinone H + 2 Diphosphate | cytosol | - | A17Y_RS00835 | -
4-hydroxy-3-methylbut-2-enyl diphosphate reductase (NADP), reversible | 1-hydroxy-2-methyl-2-(E)-butenyl 4-diphosphate + H+ + NADPH <=> Dimethylallyl diphosphate + H2O + NADP+ | cytosol | 1.17.1.2 | A17Y_RS22365 or WP_001166395.1 | -
dimethylallyl-diphosphate:leachianone-G 2-dimethylallyltransferase | Dimethylallyl diphosphate + Leachianone G <=> Diphosphate + Sophoraflavanone G | cytosol | - | A17Y_RS23495 | -
dimethylallyl-diphosphate:naringenin 8-dimethylallyltransferase | Dimethylallyl diphosphate + Naringenin <=> Flavaprenin + Diphosphate | cytosol | - | WP_001305044.1 or A17Y_RS01460 | -
1-hydroxy-2-methyl-2-(E)-butenyl 4-diphosphate reductase (ipdp) | 1-hydroxy-2-methyl-2-(E)-butenyl 4-diphosphate + H+ + NADH => H2O + Isopentenyl diphosphate + NAD+ | cytosol | 1.17.1.2 | WP_001166395.1 or A17Y_RS22365 | -
geranylgeranyltranstransferase | 2-trans,6-trans,10-trans-geranylgeranyl diphosphate(3-) + Isopentenyl diphosphate => all-trans-Pentaprenyl diphosphate + Diphosphate | cytosol | 2.5.1.81 | A17Y_RS05835 | -
trans-pentaprenyltranstransferase | Isopentenyl diphosphate + all-trans-Pentaprenyl diphosphate => all-trans-Hexaprenyl diphosphate + Diphosphate | cytosol | 2.5.1.90 | A17Y_RS05835 | -
trans-hexaprenyltranstransferase | all-trans-Hexaprenyl diphosphate + Isopentenyl diphosphate => all-trans-Heptaprenyl diphosphate + Diphosphate | cytosol | 2.5.1.30 | A17Y_RS05835 | -
all-trans-Heptaprenyltransferase | all-trans-Heptaprenyl diphosphate + Isopentenyl diphosphate => all-trans-Octaprenyl diphosphate + Diphosphate | cytosol | 2.5.1.90 | A17Y_RS05835 | -
prenyl transferase | Farnesyl diphosphate + 4 Isopentenyl diphosphate => all-trans-Heptaprenyl diphosphate + 4 Diphosphate | cytosol | 2.5.1.30 | - | -
isopentenyl-diphosphateNAD(P)+ oxidoreductase | 1-hydroxy-2-methyl-2-(E)-butenyl 4-diphosphate + H+ + NADPH => H2O + Isopentenyl diphosphate + NADP+ | cytosol | 1.17.1.2 | A17Y_RS22365 or WP_001166395.1 | -
S-prenyl-L-cysteine:oxygen oxidoreductase | H2O + O2 + Prenyl-L-cysteine => L-cysteine + Hydrogen peroxide + Prenal | cytosol | - | WP_001443156.1 | -
solanesyl-diphosphate:4-hydroxybenzoate nonaprenyltransferase | 4-hydroxybenzoate + all-trans-Nonaprenyl diphosphate; solanesyl diphosphate <=> Nonaprenyl-4-hydroxybenzoate + Diphosphate | cytosol | - | A17Y_RS00835 | -

Genes: A17Y_RS16230, A17Y_RS00835, WP_001166395.1, A17Y_RS22365, A17Y_RS21625, WP_000811913.1, 1181776.3.691.peg, A17Y_RS05835, A17Y_RS23495, A17Y_RS09760, WP_001219237.1, A17Y_RS08820, WP_000246149.1, A17Y_RS08815, WP_001305044.1, A17Y_RS01460, WP_001443156.1